kh2_transposed_filled_constrained (YahyaFarooqi/AntiGEM): Cofactor and Prosthetic Group Biosynthesis
Organism: Bacillus subtilis subsp. subtilis str. 168
24 reactions and 24 genes.
The model file names no subsystems; reactions are grouped by the subsystem or pathway that their identifiers have in BiGG, VMH, KEGG or MetaCyc, so a group may be only a fragment of its pathway.

1. 4-amino-4-deoxychorismate synthase, EC 2.6.1.85
   Chorismate + L-Glutamine => 4-amino-4-deoxychorismate + L-Glutamate  (cytosol)
   Genes: pabB and pabA

2. 4-aminobenzoate synthase, EC 4.1.3.38
   4-amino-4-deoxychorismate => 4-Aminobenzoate + H+ + Pyruvate  (cytosol)
   Genes: pabC

3. 1-deoxy-D-xylulose 5-phosphate synthase, EC 2.2.1.7
   Glyceraldehyde 3-phosphate + H+ + Pyruvate => CO2 + 1-deoxy-D-xylulose 5-phosphate  (cytosol)
   Genes: dxs

4. 1-deoxy-D-xylulose reductoisomerase, EC 1.1.1.267
   1-deoxy-D-xylulose 5-phosphate + H+ + Nicotinamide adenine dinucleotide phosphate - reduced => 2-C-methyl-D-erythritol 4-phosphate + Nicotinamide adenine dinucleotide phosphate  (cytosol)
   Genes: dxr

5. 2-C-methyl-D-erythritol 4-phosphate cytidylyltransferase, EC 2.7.7.60
   2-C-methyl-D-erythritol 4-phosphate + CTP + H+ => 4-(cytidine 5'-diphospho)-2-C-methyl-D-erythritol + Diphosphate  (cytosol)
   Genes: ispD

6. 4-(cytidine 5'-diphospho)-2-C-methyl-D-erythritol kinase, EC 2.7.1.148
   4-(cytidine 5'-diphospho)-2-C-methyl-D-erythritol + ATP => 2-phospho-4-(cytidine 5'-diphospho)-2-C-methyl-D-erythritol + ADP + H+  (cytosol)
   Genes: ispE

7. 2-C-methyl-D-erythritol 2,4-cyclodiphosphate synthase, EC 4.6.1.12
   2-phospho-4-(cytidine 5'-diphospho)-2-C-methyl-D-erythritol => 2-C-methyl-D-erythritol 2,4-cyclodiphosphate + CMP  (cytosol)
   Genes: ispF

8. 2C-methyl-D-erythritol 2,4 cyclodiphosphate dehydratase
   2-C-methyl-D-erythritol 2,4-cyclodiphosphate + Nicotinamide adenine dinucleotide - reduced => 1-hydroxy-2-methyl-2-(E)-butenyl 4-diphosphate + H2O + Nicotinamide adenine dinucleotide  (cytosol)
   Genes: ispG

9. 1-hydroxy-2-methyl-2-(E)-butenyl 4-diphosphate reductase (dmpp), EC 1.17.1.2
   1-hydroxy-2-methyl-2-(E)-butenyl 4-diphosphate + H+ + Nicotinamide adenine dinucleotide - reduced => Dimethylallyl diphosphate + H2O + Nicotinamide adenine dinucleotide  (cytosol)
   Genes: ispH

10. Dimethylallyltranstransferase, EC 2.5.1.1
   Dimethylallyl diphosphate + Isopentenyl diphosphate => Geranyl diphosphate + Diphosphate  (cytosol)
   Genes: ispA

11. Geranyltranstransferase, EC 2.5.1.10
   Geranyl diphosphate + Isopentenyl diphosphate => Farnesyl diphosphate + Diphosphate  (cytosol)
   Genes: ispA

12. 1-hydroxy-2-methyl-2-(E)-butenyl 4-diphosphate reductase (ipdp), EC 1.17.1.2
   1-hydroxy-2-methyl-2-(E)-butenyl 4-diphosphate + H+ + Nicotinamide adenine dinucleotide - reduced => H2O + Isopentenyl diphosphate + Nicotinamide adenine dinucleotide  (cytosol)
   Genes: ispH

13. Dihydrofolate synthase, EC 6.3.2.12, 6.3.2.17
   ATP + Dihydropteroate + L-Glutamate => ADP + 7,8-Dihydrofolate + H+ + Phosphate  (cytosol)
   Genes: folC

14. Dihydrofolate reductase, EC 1.5.1.3
   7,8-Dihydrofolate + H+ + Nicotinamide adenine dinucleotide phosphate - reduced => Nicotinamide adenine dinucleotide phosphate + 5,6,7,8-Tetrahydrofolate  (cytosol)
   Genes: dfrA

15. L-aspartate oxidase, EC 1.4.3.16
   L-Aspartate + O2 => Hydrogen peroxide + H+ + Iminoaspartate  (cytosol)
   Genes: nadB

16. Quinolinate synthase, EC 2.5.1.72
   Dihydroxyacetone phosphate + Iminoaspartate => 2 H2O + Phosphate + Quinolinate  (cytosol)
   Genes: nadA

17. Nicotinate-nucleotide diphosphorylase (carboxylating), EC 2.4.2.19
   2 H+ + 5-Phospho-alpha-D-ribose 1-diphosphate + Quinolinate => CO2 + Nicotinate D-ribonucleotide + Diphosphate  (cytosol)
   Genes: nadC

18. GTP cyclohydrolase I, EC 3.5.4.16
   GTP + H2O => 2-Amino-4-hydroxy-6-(erythro-1,2,3-trihydroxypropyl)dihydropteridine triphosphate + Formate + H+  (cytosol)
   Genes: folEA

19. NAD kinase, EC 2.7.1.23
   ATP + Nicotinamide adenine dinucleotide => ADP + H+ + Nicotinamide adenine dinucleotide phosphate  (cytosol)
   Genes: ppnKA

20. NAD synthase (nh3), EC 6.3.5.1, 6.3.1.5
   ATP + Deamino-NAD+ + Ammonium => AMP + H+ + Nicotinamide adenine dinucleotide + Diphosphate  (cytosol)
   Genes: nadE

21. O-succinylbenzoate-CoA synthase, EC 4.2.1.113
   2-Succinyl-6-hydroxy-2,4-cyclohexadiene-1-carboxylate => H2O + O-Succinylbenzoate  (cytosol)
   Genes: menC

22. O-succinylbenzoate-CoA ligase, EC 6.2.1.26
   ATP + Coenzyme A + O-Succinylbenzoate => AMP + Diphosphate + O-Succinylbenzoyl-CoA  (cytosol)
   Genes: menE

23. Naphthoate synthase, EC 4.1.3.36
   O-Succinylbenzoyl-CoA => Coenzyme A + 1,4-Dihydroxy-2-naphthoate  (cytosol)
   Genes: menB

24. Isochorismate synthase, EC 5.4.4.2
   Chorismate => Isochorismate  (cytosol)
   Genes: menF or dhbC

Genes: pabC, pabB, pabA, nadB, ispE, dfrA, folC, ispA, ispH, folEA, dxr, dxs, ispF, ppnKA, nadE, ispG, ispD, nadC, menB, nadA, menE, menC, menF, dhbC